Path2Models BMID000000140289: Xylene degradation
Organism: Azoarcus sp. (strain BH72)
16 reactions and 36 genes.
The model assigns no subsystems; reactions are grouped by the KEGG pathway of their KEGG reaction, so a group may be only a fragment of its pathway. Arrows are two-way because the pipeline did not curate directions.

1. R05664, EC 1.2.1.28, 1.2.1.7
   H2O + m-tolualdehyde + NADP(+) <=> H(+) + H(+) + m-toluate + NADPH  (intracellular)
   Genes: azo2473

2. R05663, EC 1.2.1.28, 1.2.1.7
   H2O + NADP(+) + o-tolualdehyde <=> H(+) + H(+) + NADPH + o-toluate  (intracellular)
   Genes: azo2473

3. p-Methylbenzaldehyde:NADP+ oxidoreductase, EC 1.2.1.28, 1.2.1.7
   H2O + p-tolualdehyde + NADP(+) <=> H(+) + H(+) + p-toluate + NADPH  (intracellular)
   Genes: azo2473

4. 3-Methylcatechol:oxygen 2,3-oxidoreductase(decyclizing), EC 1.13.11.-, 1.13.11.2
   H(+) + 2-Hydroxy-6-keto-2,4-heptadienoate <=> 3-methylcatechol + dioxygen  (intracellular)
   Genes: azo1844 or azo1858 or azo2438 or MetaCyc_GCO7_2212_MONOMER or MetaCyc_GCO7_2090_MONOMER or MetaCyc_GCO7_2104_MONOMER or MetaCyc_GCO7_2684_MONOMER

5. R05247, EC 1.13.11.-, 1.14.12.-
   H(+) + NADH(2-) + dioxygen + p-cumate <=> cis-5,6-dihydroxy-4-isopropylcyclohexa-1,3-dienecarboxylate + NAD(+)  (intracellular)
   Genes: azo1220 or azo2514 or azo2529

6. acetaldehyde:NAD+ oxidoreductase (CoA-acetylating), EC 1.2.1.10
   H(+) + NADH(2-) + acetyl-CoA(4-) <=> CoA + acetaldehyde + NAD(+)  (intracellular)
   Genes: azo1856 or azo1973 or azo2432 or MetaCyc_GCO7_2102_MONOMER or MetaCyc_GCO7_2219_MONOMER or MetaCyc_GCO7_2678_MONOMER

7. 4-hydroxy-2-oxopentanoate pyruvate-lyase (acetaldehyde-forming), EC 4.1.3.39
   pyruvate + acetaldehyde <=> 4-hydroxy-2-oxopentanoate  (intracellular)
   Genes: azo1857 or azo1972 or azo2431 or MetaCyc_GCO7_2103_MONOMER or MetaCyc_GCO7_2218_MONOMER or MetaCyc_GCO7_2677_MONOMER

8. R02601, EC 4.2.1.-, 4.2.1.80
   H2O + 2-Hydroxy-2,4-pentadienoate <=> 4-hydroxy-2-oxopentanoate  (intracellular)
   Genes: azo1853 or azo1974 or azo2434 or MetaCyc_GCO7_2099_MONOMER or MetaCyc_GCO7_2220_MONOMER or MetaCyc_GCO7_2680_MONOMER

9. 2-hydroxy-5-methyl-cis,cis-muconic semialdehyde:NAD+ 6-oxidoreductase, EC 1.2.1.32
   H2O + 2-Hydroxy-5-methyl-cis,cis-muconic semialdehyde + NAD(+) <=> H(+) + H(+) + NADH(2-) + 2-Hydroxy-5-methyl-cis,cis-muconate  (intracellular)
   Genes: azo2435

10. 2-Hydroxy-5-methyl-cis,cis-muconate 2-Oxo-5-methyl-cis-muconate isomerase, EC 5.3.2.-
   2-Hydroxy-5-methyl-cis,cis-muconate <=> 5-methyl-2-oxo-3-hexene-1,6-dioate  (intracellular)
   Genes: azo0131 or azo1860 or azo2429

11. 2-Oxo-5-methyl-cis-muconate carboxy-lyase, EC 4.1.1.77
   H(+) + 5-methyl-2-oxo-3-hexene-1,6-dioate <=> CO(2) + 2-Hydroxy-cis-hex-2,4-dienoate  (intracellular)
   Genes: azo1854 or azo2430

12. 2-Hydroxy-5-methyl-cis,cis-muconic semialdehyde formylhydrolase, EC 3.7.1.9
   H2O + 2-Hydroxy-5-methyl-cis,cis-muconic semialdehyde <=> H(+) + 2-Hydroxy-cis-hex-2,4-dienoate + formate  (intracellular)
   Genes: azo1968

13. R05297, EC 4.2.1.132, 4.2.1.80
   2-Hydroxy-cis-hex-2,4-dienoate + H2O <=> 4-hydroxy-2-oxohexanoate  (intracellular)
   Genes: azo1853 or azo1974 or azo2434

14. R05298, EC 4.1.3.-, 4.1.3.39
   pyruvate + propanal <=> 4-hydroxy-2-oxohexanoate  (intracellular)
   Genes: azo1857 or azo1972 or azo2431

15. 4-Methylcatechol:oxygen 2,3-oxidoreductase(decyclizing), EC 1.13.11.2
   H(+) + 2-Hydroxy-5-methyl-cis,cis-muconic semialdehyde <=> dioxygen + 4-methylcatechol  (intracellular)
   Genes: azo1844 or azo1858 or azo2438 or MetaCyc_GCO7_2090_MONOMER or MetaCyc_GCO7_2104_MONOMER or MetaCyc_GCO7_2684_MONOMER

16. R05138, EC 3.7.1.-
   H2O + 2-Hydroxy-6-keto-2,4-heptadienoate <=> H(+) + acetate + 2-Hydroxy-2,4-pentadienoate  (intracellular)